Phosphatidylcholine Biosynthesis PC(22:5(7Z,10Z,13Z,16Z,19Z)/15:0) (SMP0014942, PW015813)

Organism: Homo sapiens
Category: Metabolite Pathway / Metabolic

Summary
Phosphatidylcholines (PC) are a class of phospholipids that incorporate a phosphocholine headgroup into a diacylglycerol backbone. They are the most abundant phospholipid in eukaryotic cell membranes and has both structural and signalling roles. In eukaryotes, there exist two phosphatidylcholine biosynthesis pathways: the Kennedy pathway and the methylation pathway. The Kennedy pathway begins with the direct phosphorylation of free choline into phosphocholine followed by conversion into CDP-choline and subsequently phosphatidylcholine. It is the major synthesis route in animals. The methylation pathway involves the 3 successive methylations of phosphatidylethanolamine to form phosphatidylcholine. The first reaction of the Kennedy pathway involves the cytosol-localized enzyme choline/ethanolamine kinase catalyzing the conversion of choline into phosphocholine. Second, choline-phosphate cytidylyltransferase, localized to the endoplasmic reticulum membrane, catalyzes the conversion of phosphocholine to CDP-choline. Last, choline/ethanolaminephosphotransferase catalyzes phosphatidylcholine biosynthesis from CDP-choline. It requires either magnesium or manganese ions as cofactors. A parallel Kennedy pathway forms phosphatidylethanolamine from ethanolamine - the only difference being a different enzyme, ethanolamine-phosphate cytidylyltransferase, catalyzing the second step. Phosphatidylethanolamine is also synthesized from phosphatidylserine in the mitochondrial membrane by phosphatidylserine decarboxylase. Phosphatidylethanolamine funnels into the methylation pathway in which phosphatidylethanolamine N-methyltransferase (PEMT) then catalyzes three sequential N-methylation steps to convert phosphatidylethanolamine to phosphatidylcholine. PEMT uses S-adenosyl-L-methionine as a methyl donor.

Reactions and transport
1. PS(22:5(7Z,10Z,13Z,16Z,19Z)/15:0) => PE(22:5(7Z,10Z,13Z,16Z,19Z)/15:0) + Carbon dioxide; enzyme: Phosphatidylserine decarboxylase proenzyme (PISD)
2. PE(22:5(7Z,10Z,13Z,16Z,19Z)/15:0) + S-Adenosylmethionine => S-Adenosylhomocysteine + PE-NMe(22:5(7Z,10Z,13Z,16Z,19Z)/15:0); enzyme: Phosphatidylethanolamine N-methyltransferase (PEMT)
3. S-Adenosylmethionine + PE-NMe(22:5(7Z,10Z,13Z,16Z,19Z)/15:0) => S-Adenosylhomocysteine + PE-NMe2(22:5(7Z,10Z,13Z,16Z,19Z)/15:0); enzyme: Phosphatidylethanolamine N-methyltransferase (PEMT); EC 2.1.1.71
4. PE-NMe2(22:5(7Z,10Z,13Z,16Z,19Z)/15:0) + S-Adenosylmethionine => S-Adenosylhomocysteine + PC(22:5(7Z,10Z,13Z,16Z,19Z)/15:0); enzyme: Phosphatidylethanolamine N-methyltransferase (PEMT); EC 2.1.1.71
5. Ethanolamine + Adenosine triphosphate => Adenosine diphosphate + Hydrogen Ion + O-Phosphoethanolamine; enzyme: Choline kinase alpha (CHKA); EC 2.7.1.82
6. Cytidine triphosphate + O-Phosphoethanolamine => CDP-Ethanolamine + Pyrophosphate; enzyme: Ethanolamine-phosphate cytidylyltransferase (PCYT2); EC 2.7.7.14
7. DG(22:5(7Z,10Z,13Z,16Z,19Z)/15:0/0:0) + CDP-Ethanolamine => Cytidine monophosphate + PE(22:5(7Z,10Z,13Z,16Z,19Z)/15:0); enzyme: Choline/ethanolaminephosphotransferase 1 (CEPT1)
8. Choline + Adenosine triphosphate => Adenosine diphosphate + Phosphorylcholine; enzyme: Choline kinase alpha (CHKA)
9. Cytidine triphosphate + Phosphorylcholine => CDP-Choline + Pyrophosphate; enzyme: Choline-phosphate cytidylyltransferase A (PCYT1A); EC 2.7.7.15
10. DG(22:5(7Z,10Z,13Z,16Z,19Z)/15:0/0:0) + CDP-Choline => Cytidine monophosphate + Hydrogen Ion + PC(22:5(7Z,10Z,13Z,16Z,19Z)/15:0); enzyme: Choline/ethanolaminephosphotransferase 1 (CEPT1)

Proteins
Phosphatidylethanolamine N-methyltransferase (PEMT, Q9UBM1); Phosphatidylserine decarboxylase proenzyme (PISD, Q9UG56); Ethanolamine-phosphate cytidylyltransferase (PCYT2, Q99447); Choline/ethanolaminephosphotransferase 1 (CEPT1, Q9Y6K0); Choline kinase alpha (CHKA, P35790); Choline-phosphate cytidylyltransferase A (PCYT1A, P49585)

Metabolites
Adenosine diphosphate; Adenosine triphosphate; CDP-Choline; CDP-Ethanolamine; Carbon dioxide; Choline; Cytidine monophosphate; Cytidine triphosphate; DG(22:5(7Z,10Z,13Z,16Z,19Z)/15:0/0:0); Ethanolamine; Hydrogen Ion; O-Phosphoethanolamine; PC(22:5(7Z,10Z,13Z,16Z,19Z)/15:0); PE(22:5(7Z,10Z,13Z,16Z,19Z)/15:0); PE-NMe(22:5(7Z,10Z,13Z,16Z,19Z)/15:0); PE-NMe2(22:5(7Z,10Z,13Z,16Z,19Z)/15:0); PS(22:5(7Z,10Z,13Z,16Z,19Z)/15:0); Phosphorylcholine; Pyrophosphate; S-Adenosylhomocysteine; S-Adenosylmethionine

References
PMID 19915674, PMID 22791820, PMID 10893425, PMID 24387990, PMID 24387991, PMID 7918629, PMID 9083101, PMID 14702039